AGORA 1.03 Clostridium difficile CD196: Heme synthesis
Organism: Clostridium difficile CD196
6 reactions and 3 genes.

reaction | equation | compartment | EC | gene rule | PMID
FCLTc: Ferrochelatase, Cytosol | Fe2+ + Protoporphyrin => 2 H+ + Protoheme | cytosol | - | - | -
G1SAT: glutamate-1-semialdehyde aminotransferase | L-Glutamate 1-semialdehyde <=> 5-Amino-4-oxopentanoate | cytosol | 5.4.3.8 | - | -
PPBNGS: Porphobilinogen Synthase | 2 5-Amino-4-oxopentanoate => 2 H2O + H+ + Porphobilinogen | cytosol | 4.2.1.24 | 645462.11.peg.3400 | -
HMBS: Hydroxymethylbilane Synthase | H2O + 4 Porphobilinogen => Hydroxymethylbilane + 4 Ammonium | cytosol | 2.5.1.61, 4.3.1.8 | 645462.11.peg.3402 | -
UPP3S: Uroporphyrinogen-Iii Synthase | Hydroxymethylbilane => H2O + Uroporphyrinogen III | cytosol | 4.2.1.75 | 645462.11.peg.3401 | -
UPPDC1: Uroporphyrinogen Decarboxylase (Uroporphyrinogen Iii) | 4 H+ + Uroporphyrinogen III => 4 CO2 + Coproporphyrinogen III | cytosol | 4.1.1.37 | - | -

Genes: 645462.11.peg.3402, 645462.11.peg.3400, 645462.11.peg.3401